AGORA2 Bacillus cereus HuB2 9: Pyrimidine synthesis
Organism: Bacillus cereus HuB2 9
21 reactions and 21 genes.

1. Carbamoyl-Phosphate Synthase (Glutamine-Hydrolysing), EC 6.3.5.5
   2 ATP + L-glutamine + H2O + Bicarbonate => 2 ADP + Carbamoyl phosphate + L-glutamate + 2 H+ + phosphate  (cytosol)
   Genes: 1053209.3.1643_4.peg or 1053209.3.1644_1.peg
   Rhea 18636; KEGG R00575; MetaNetX MNXR96485

2. aspartate carbamoyltransferase, EC 2.1.3.2
   L-aspartate + Carbamoyl phosphate => N-Carbamoyl-L-aspartate + H+ + phosphate  (cytosol)
   Genes: 1053209.3.1641_5.peg
   Rhea 20016; KEGG R01397; MetaNetX MNXR96080

3. Dihydroorotase, EC 3.5.2.3
   (S)-dihydroorotate + H2O <=> N-Carbamoyl-L-aspartate + H+  (cytosol)
   Genes: 1053209.3.1642_6.peg
   Rhea 24299; KEGG R01993; MetaNetX MNXR97428

4. CTP Synthase (Glutamine), EC 6.3.4.2
   ATP + L-glutamine + H2O + UTP => ADP + CTP + L-glutamate + 2 H+ + phosphate  (cytosol)
   Genes: 1053209.3.223_19.peg
   Rhea 26429; KEGG R00573; MetaNetX MNXR96945

5. Orotidine-5-phosphate pyrophosphate phosphoribosyltransferase, EC 2.4.2.10
   Orotate + 5-Phospho-alpha-D-ribose 1-diphosphate => Orotidine 5-phosphate + Diphosphate  (cytosol)
   Genes: 1053209.3.1648_13.peg
   MetaNetX MNXR69599

6. Orotidine-5-Phosphate Decarboxylase, EC 4.1.1.23
   H+ + Orotidine 5-phosphate => CO2 + UMP  (cytosol)
   Genes: 1053209.3.1647_14.peg
   Rhea 11599; KEGG R00965; MetaNetX MNXR102190

7. Uridine Kinase (ATP:Uridine), EC 2.7.1.213, 2.7.1.48
   ATP + Uridine => ADP + H+ + UMP  (cytosol)
   Genes: IGI_RS05760 or (WP_000107735.1 or WP_000537080.1 or WP_001080559.1 or IGI_RS12445 or IGI_RS12195)
   KEGG R00964; MetaNetX MNXR105162

8. cytidine kinase (dCTP:Cytidine), EC 2.7.1.48
   Cytidine + dCTP => CMP + dCDP + H+  (cytosol)
   Genes: IGI_RS05760
   MetaNetX MNXR73903

9. cytidine kinase (dUTP:Cytidine), EC 2.7.1.48
   Cytidine + dUTP => CMP + dUDP + H+  (cytosol)
   Genes: IGI_RS05760
   MetaNetX MNXR73904

10. cytidine kinase (dATP:Cytidine), EC 2.7.1.48
   Cytidine + dATP => CMP + dADP + H+  (cytosol)
   Genes: IGI_RS05760
   MetaNetX MNXR59265

11. cytidine kinase (dGTP:Cytidine), EC 2.7.1.48
   Cytidine + dGTP => CMP + dGDP + H+  (cytosol)
   Genes: IGI_RS05760
   MetaNetX MNXR73843

12. cytidine kinase (dTTP:Cytidine), EC 2.7.1.48
   Cytidine + dTTP => CMP + dTDP + H+  (cytosol)
   Genes: IGI_RS05760
   MetaNetX MNXR73844

13. uridine kinase (GTP:Uridine), EC 2.7.1.48
   GTP + Uridine => GDP + H+ + UMP  (cytosol)
   Genes: IGI_RS05760 or (WP_000107735.1 or WP_001080559.1 or WP_000537080.1 or IGI_RS12445 or IGI_RS12195)
   KEGG R00968; MetaNetX MNXR105163

14. uridine kinase (ITP:Uridine), EC 2.7.1.48
   ITP(3-) + Uridine => H+ + IDP(3-) + UMP  (cytosol)
   Genes: IGI_RS05760 or (WP_001080559.1 or WP_000537080.1 or WP_000107735.1 or IGI_RS12195 or IGI_RS12445)
   KEGG R00970; MetaNetX MNXR105164

15. uridine kinase (UTP:Uridine), EC 2.7.1.48
   Uridine + UTP => H+ + UDP + UMP  (cytosol)
   Genes: IGI_RS05760
   MetaNetX MNXR73712

16. uridine kinase (dCTP:Uridine), EC 2.7.1.48
   dCTP + Uridine => dCDP + H+ + UMP  (cytosol)
   Genes: IGI_RS05760
   MetaNetX MNXR73895

17. uridine kinase (dUTP:Uridine), EC 2.7.1.48
   dUTP + Uridine => dUDP + H+ + UMP  (cytosol)
   Genes: IGI_RS05760
   MetaNetX MNXR73896

18. uridine kinase (dATP:Uridine), EC 2.7.1.48
   dATP + Uridine => dADP + H+ + UMP  (cytosol)
   Genes: IGI_RS05760
   MetaNetX MNXR59266

19. uridine kinase (dGTP:Uridine), EC 2.7.1.48
   dGTP + Uridine => dGDP + H+ + UMP  (cytosol)
   Genes: IGI_RS05760
   MetaNetX MNXR73814

20. uridine kinase (dTTP:Uridine), EC 2.7.1.48
   dTTP + Uridine => dTDP + H+ + UMP  (cytosol)
   Genes: IGI_RS05760
   MetaNetX MNXR73845

21. yUMP synthetase, EC 4.2.1.70
   alpha-D-Ribose 5-phosphate + uracil <=> H2O + Pseudouridine 5-phosphate  (cytosol)
   Genes: ((IGI_RS24615 or IGI_RS04915 or IGI_RS26155) and IGI_RS08630) or (IGI_RS08215 and unknown gene and (WP_000440550.1 or IGI_RS19895) and unknown genes and IGI_RS04125)
   MetaNetX MNXR70083